One subsystem of AGORA2 Salmonella enterica subsp enterica serovar Agona str 27 O 98, a genome-scale metabolic model of Salmonella enterica subsp enterica serovar Agona str 27 O 98, version 2.01: 28 reactions and 52 genes.

reaction | equation | compartment | EC | gene rule | PMID
arabinose-5-phosphate isomerase | D-ribulose 5-phosphate(2-) <=> D-Arabinose 5-phosphate | cytosol | 5.3.1.13 | SA27_RS11410 or (SA27_RS18265 or SA27_RS29170) | -
altronate hydrolase | D-Altronate => 2-Dehydro-3-deoxy-D-gluconate + H2O | cytosol | 4.2.1.7 | SA27_RS09920 | -
2-dehydro-3-deoxygluconokinase | 2-Dehydro-3-deoxy-D-gluconate + ATP => 2-Dehydro-3-deoxy-D-gluconate 6-phosphate + ADP + H+ | cytosol | 2.7.1.178, 2.7.1.45 | SA27_RS10950 | -
2-deoxy-D-gluconate 3-dehydrogenase | 2-Dehydro-3-deoxy-D-gluconate + NAD+ <=> 2,5-Diketo-3-deoxy-D-gluconate + H+ + NADH | cytosol | - | WP_000602491.1 or SA27_RS18260 | -
L-arabinose isomerase | L-arabinose <=> L-Ribulose | cytosol | 5.3.1.4 | (WP_000151705.1 or SA27_RS08000) or (SA27_RS19785 or SA27_RS16370 or SA27_RS19370 or WP_001170625.1 or SA27_RS05745) | -
2-deoxy-D-gluconate 3-dehydrogenase | 2-Deoxy-D-gluconate + NAD+ <=> 3-Dehydro-2-deoxy-D-gluconate + H+ + NADH | cytosol | - | SA27_RS18260 or WP_000602491.1 | -
D ribose aldose ketose isomerase | D-ribose <=> D-ribulose | cytosol | - | SA27_RS14210 | -
L-Galactono-1,4-lactone:oxygen 3-oxidoreductase | L-Galactono-1,4-lactone + O2 <=> L-ascorbate + Hydrogen peroxide + H+ | cytosol | - | WP_000853982.1 | -
D-Gluconate:NAD+ 5-oxidoreductase | D-gluconate + NAD+ <=> 5-Dehydro-D-gluconate + H+ + NADH | cytosol | - | WP_000998688.1 or WP_000125688.1 | -
D-Galactono-1,4-lactone hydroxyacylhydrolase | gamma-D-Galactonolactone + H2O <=> D-Galactonate + H+ | cytosol | - | WP_000560527.1 | -
ATP:D-galacturonate 1-phosphotransferase | ATP + D-Galacturonate <=> ADP + D-Galacturonate 1-phosphate | cytosol | - | WP_000132082.1 | -
glucuronate isomerase (D-glucuronate) | D-glucuronate <=> D-Fructuronate | cytosol | 5.3.1.12 | WP_000190182.1 or SA27_RS07465 | -
Mannonate oxidoreductase | D-Mannonate + NAD+ <=> D-Fructuronate + H+ + NADH | cytosol | 1.1.1.57 | (WP_001181241.1 or SA27_RS19980 or SA27_RS07215 or SA27_RS07460) or (WP_000379532.1 or WP_000437132.1) | -
glucuronate isomerase (D-galacturonate) | D-Galacturonate <=> D-Tagaturonate | cytosol | 5.3.1.12 | WP_000190182.1 or SA27_RS07465 | -
3-keto-L-gulonate 6-phosphate decarboxylase | 3-keto-L-gulonate-6-phosphate + H+ => CO2 + L-Xylulose 5-phosphate | cytosol | 4.1.1.85 | SA27_RS25420 | -
L-ribulose-5-phosphate 3-epimerase | L-Ribulose 5-phosphate <=> L-Xylulose 5-phosphate | cytosol | 5.1.3.22, 5.-.-.- | 1265645.3.4113_37.peg or 1265645.3.4685_38.peg | -
lacaldehyde reductase (R-propane-1,2-diol forming) | H+ + (R)-lactaldehyde + NADH <=> (R)-propane-1,2-diol + NAD+ | cytosol | 1.1.1.77 | WP_000013562.1 or SA27_RS18045 or WP_000009261.1 | -
Lacaldehyde reductase (R-propane-1,2-diol forming), NADPH | H+ + (R)-lactaldehyde + NADPH <=> (R)-propane-1,2-diol + NADP+ | cytosol | 1.1.1.21 | SA27_RS16530 | -
D-mannonate hydrolyase | D-Mannonate => 2-Dehydro-3-deoxy-D-gluconate + H2O | cytosol | 4.2.1.8 | WP_000815487.1 or SA27_RS07455 | -
ATP:D-ribulose-5-phosphate 1-phosphotransferase | ATP + D-ribulose 5-phosphate(2-) <=> ADP + H+ + D-Ribulose 1,5-bisphosphate | cytosol | 2.7.1.19 | WP_001274690.1 or SA27_RS22170 | -
L-ribulose-phosphate 4-epimerase | L-Ribulose 5-phosphate <=> D-xylulose 5-phosphate(2-) | cytosol | 5.1.3.4 | WP_000893168.1 or SA27_RS07995 or WP_000888680.1 | -
Rhamnulokinase | ATP + L-xylulose <=> ADP + H+ + L-Xylulose 1-phosphate | cytosol | 2.7.1.5 | SA27_RS19250 or WP_000143953.1 | -
UDP galactose:undecaprenyl-phosphate galactose phosphotransferase | Undecaprenyl phosphate + UDP-D-galactose(2-) <=> alpha-D-Galactosyl-diphosphoundecaprenol + UMP | cytosol | - | SA27_RS16380 | -
UDP-glucose 4,6-hydro-lyase (UDP-4-dehydro-6-deoxy-D-glucose-forming) | UDPglucose <=> H2O + UDP-4-dehydro-6-deoxy-D-glucose | cytosol | - | WP_000815487.1 or SA27_RS07455 | -
UDPglucoseNAD+ oxidoreductase | H2O + 2 NAD+ + UDPglucose <=> 3 H+ + 2 NADH + UDP-D-glucuronate | cytosol | 1.1.1.22 | SA27_RS16390 or WP_000704825.1 | -
xylose isomerase | aldehydo-D-xylose <=> D-xylulose | cytosol | 5.3.1.5 | (SA27_RS27580 or WP_001149561.1) or (WP_000790027.1 or SA27_RS12365) | -
3-Dehydro-L-gulonate:NAD+ 2-oxidoreductase | 3-dehydro-L-gulonate + NADP+ <=> (4R,5S)-4,5,6-trihydroxy-2,3-dioxohexanoate + H+ + NADPH | cytosol | 1.1.1.130 | SA27_RS27615 or SA27_RS27615 | -
2,3 dioxo-L-gulonate reductase | (4R,5S)-4,5,6-trihydroxy-2,3-dioxohexanoate + H+ + NADH => 3-dehydro-L-gulonate + NAD+ | cytosol | 1.1.1.- | SA27_RS27615 or SA27_RS27615 | -

Subsystem: Pentose and glucuronate interconversions